filtered-Reactions.tbl (DriesClose/Validation-PaRMMoSaHN): Reactions with no subsystem (part 1 of 2)
Organism: an organism or community that the file does not name
302 reactions and 159 genes.

1. trehalose transport via PEP:Pyr PTS
   Phosphoenolpyruvate [cytosol] + TRHL [extracellular space] => Pyruvate [cytosol] + Trehalose 6-phosphate [cytosol]
   Genes: EGBHEG_02750 or EGBHEG_06305 or EGBHEG_15250

2. pyruvate reversible transport via proton symport
   H+ [extracellular space] + Pyruvate [extracellular space] <=> H+ [cytosol] + Pyruvate [cytosol]
   Genes: EGBHEG_25705

3. L-ascorbate transport via PEP:Pyr PTS (periplasm)
   Phosphoenolpyruvate [cytosol] + L-Ascorbate [extracellular space] <=> Pyruvate [cytosol] + L-Ascorbate 6-phosphate [cytosol]
   Genes: EGBHEG_04970

4. ATP phosphohydrolase (polar-amino-acid-importing), EC 3.6.3.21
   H2O [cytosol] + ATP [cytosol] + L-Glutamate [extracellular space] => Phosphate [cytosol] + H+ [cytosol] + ADP [cytosol] + L-Glutamate [cytosol]
   Genes: EGBHEG_03140 or EGBHEG_07195 or EGBHEG_10535

5. GLUt2
   L-Glutamate [extracellular space] + H+ [extracellular space] <=> H+ [cytosol] + L-Glutamate [cytosol]
   Genes: EGBHEG_08725 or EGBHEG_10925 or EGBHEG_11170 or EGBHEG_15625 or EGBHEG_17065 or EGBHEG_21515

6. Na+/glutamate symport
   L-Glutamate [extracellular space] + Na+ [extracellular space] <=> L-Glutamate [cytosol] + Na+ [cytosol]
   Genes: EGBHEG_08725 or EGBHEG_10925 or EGBHEG_11170 or EGBHEG_15625 or EGBHEG_17065 or EGBHEG_21515

7. Bacterial Gram-positive biomass reaction
   36.5027 H2O + 0.0051655 TPP + 0.0051655 Riboflavin + 41.3099 ATP + 0.0051655 NAD + 0.302882 L-Glutamate + 0.302882 L-Glutamine + 0.0051655 NADP + 0.0434227 UTP + 0.0051655 FAD + 0.131708 L-Methionine + 0.0051655 S-Adenosyl-L-methionine + 0.0051655 CoA + 0.25153 L-Serine + 0.065235 GTP + 0.172124 L-Aspartate + 0.310489 L-Alanine + 0.475006 Glycine + 0.37563 L-Lysine + 0.224427 L-Arginine + 0.0401912 CTP + 0.063239 L-Tryptophan + 0.204457 L-Phenylalanine + 0.128855 L-Tyrosine + 0.0660919 L-Cysteine + 0.0051655 Tetrahydrofolate + 0.216819 L-Threonine + 0.403208 L-Leucine + 0.0142772 dATP + 0.0051655 Putrescine + 0.0950963 L-Histidine + 0.357086 L-Valine + 0.186864 L-Proline + 0.0051655 10-Formyltetrahydrofolate + 0.0277901 dGTP + 0.0051655 Spermidine + 0.0142772 TTP + 0.313818 L-Isoleucine + 0.0277901 dCTP + 0.00729445 Sulfate + 0.00189232 Bactoprenyl diphosphate + 0.00729445 Co2+ + 0.0051655 Pyridoxal phosphate + 0.0051655 Heme + 0.00729445 Mn2+ + 0.00729445 Zn2+ + 0.00729445 fe3 + 0.0051655 ACP + 0.172124 L-Asparagine + 0.00729445 Ca2+ + 0.00729445 Cu2+ + 0.00729445 Fe2+ + 0.00729445 K+ + 0.0051655 GSH + 0.00729445 Cl- + 0.00729445 Mg + 0.00868943 phosphatidylethanolamine dioctadecanoyl + 0.00868943 Diisoheptadecanoylphosphatidylethanolamine + 0.00868943 Dianteisoheptadecanoylphosphatidylethanolamine + 0.0051655 5-Methyltetrahydrofolate + 0.0051655 Calomide + 0.0051655 Siroheme + 0.00868943 Phosphatidylglycerol dioctadecanoyl + 0.00868943 Stearoylcardiolipin (B. subtilis) + 0.00868943 Diisoheptadecanoylphosphatidylglycerol + 0.00868943 Isoheptadecanoylcardiolipin (B. subtilis) + 0.00868943 Dianteisoheptadecanoylphosphatidylglycerol + 0.00868943 Anteisoheptadecanoylcardiolipin (B. subtilis) + 0.00189232 tcam + 0.00189232 Peptidoglycan polymer (n subunits) + 0.00189232 glycerol teichoic acid (n=45), linked, unsubstituted + 0.00189232 glycerol teichoic acid (n=45), linked, D-ala substituted + 0.00189232 glycerol teichoic acid (n=45), linked, glucose substituted + 0.00189232 Stearoyllipoteichoic acid (n=24), linked, unsubstituted + 0.00189232 Isoheptadecanoyllipoteichoic acid (n=24), linked, unsubstituted + 0.00189232 Anteisoheptadecanoyllipoteichoic acid (n=24), linked, unsubstituted + 0.00189232 Stearoyllipoteichoic acid (n=24), linked, glucose substituted + 0.00189232 Isoheptadecanoyllipoteichoic acid (n=24), linked, glucose substituted + 0.00189232 Anteisoheptadecanoyllipoteichoic acid (n=24), linked, glucose substituted + 0.00189232 Stearoyllipoteichoic acid (n=24), linked, N-acetyl-D-glucosamine + 0.00189232 Isoheptadecanoyllipoteichoic acid (n=24), linked, N-acetyl-D-glucosamine + 0.00189232 Anteisoheptadecanoyllipoteichoic acid (n=24), linked, N-acetyl-D-glucosamine + 0.00189232 Stearoyllipoteichoic acid (n=24), linked, D-alanine substituted + 0.00189232 Isoheptadecanoyllipoteichoic acid (n=24), linked, D-alanine substituted + 0.00189232 Anteisoheptadecanoyllipoteichoic acid (n=24), linked, D-alanine substituted => 0.285899 PPi + 41.2497 Phosphate + 41.257 H+ + 41.257 ADP + 0.0051655 Dimethylbenzimidazole + 0.0051655 apo-ACP + 0.0051655 Cobinamide + 0.00756929 Peptidoglycan polymer (n-1 subunits) + Biomass  (cytosol)

8. D-Glucose-ABC transport, EC 7.5.2.-
   H2O [cytosol] + ATP [cytosol] + D-Glucose [extracellular space] => Phosphate [cytosol] + H+ [cytosol] + ADP [cytosol] + D-Glucose [cytosol]
   Genes: EGBHEG_03075 or EGBHEG_06130 or EGBHEG_09075 or EGBHEG_17855

9. ATP phosphohydrolase (polar-amino-acid-importing), EC 3.6.3.21
   H2O [cytosol] + ATP [cytosol] + L-Aspartate [extracellular space] => Phosphate [cytosol] + H+ [cytosol] + ADP [cytosol] + L-Aspartate [cytosol]
   Genes: EGBHEG_03140 or EGBHEG_07195 or EGBHEG_10535

10. Aspartate-H+ symport
   L-Aspartate [extracellular space] + H+ [extracellular space] <=> H+ [cytosol] + L-Aspartate [cytosol]
   Genes: EGBHEG_06375 or EGBHEG_10925 or EGBHEG_15625 or EGBHEG_21515

11. sulfate-transporting ATPase, EC 3.6.3.25
   H2O [cytosol] + ATP [cytosol] + Sulfate [extracellular space] => Phosphate [cytosol] + H+ [cytosol] + ADP [cytosol] + Sulfate [cytosol]
   Genes: EGBHEG_10420 or EGBHEG_10430 or EGBHEG_17855

12. sulfate transport in via proton symport, EC 2.A.53.-.-
   Sulfate [extracellular space] + 2 H+ [extracellular space] <=> 2 H+ [cytosol] + Sulfate [cytosol]
   Genes: EGBHEG_02445 or EGBHEG_03580 or EGBHEG_05680 or EGBHEG_16905 or EGBHEG_25625

13. sulfate transport via sodium symport
   Sulfate [extracellular space] + 2 Na+ [extracellular space] <=> Sulfate [cytosol] + 2 Na+ [cytosol]
   Genes: EGBHEG_02445 or EGBHEG_03580 or EGBHEG_05680 or EGBHEG_16905 or EGBHEG_25625

14. Urea-ABC transport
   H2O [cytosol] + ATP [cytosol] + Urea [extracellular space] => Phosphate [cytosol] + H+ [cytosol] + ADP [cytosol] + Urea [cytosol]

15. Urea transport via facilitate diffusion
   Urea [extracellular space] <=> Urea [cytosol]

16. choline transport via ABC system
   H2O [cytosol] + ATP [cytosol] + Choline [extracellular space] => Phosphate [cytosol] + H+ [cytosol] + ADP [cytosol] + Choline [cytosol]
   Genes: EGBHEG_05660 or EGBHEG_12520 or EGBHEG_17855

17. D-galactose transport via ABC system
   H2O [cytosol] + ATP [cytosol] + Galactose [extracellular space] => Phosphate [cytosol] + H+ [cytosol] + ADP [cytosol] + Galactose [cytosol]
   Genes: EGBHEG_09075 or EGBHEG_17855

18. D-galactose transport in via proton symport
   Galactose [extracellular space] + H+ [extracellular space] <=> H+ [cytosol] + Galactose [cytosol]
   Genes: EGBHEG_16225 or EGBHEG_20425 or EGBHEG_24485

19. nonpolar-amino-acid-transporting ATPase, EC 3.6.3.22
   H2O [cytosol] + ATP [cytosol] + L-Proline [extracellular space] => Phosphate [cytosol] + H+ [cytosol] + ADP [cytosol] + L-Proline [cytosol]
   Genes: EGBHEG_00050 or EGBHEG_05655 or EGBHEG_05660 or EGBHEG_07195 or EGBHEG_11445

20. Na+/Proline-L symporter
   L-Proline [extracellular space] + Na+ [extracellular space] <=> L-Proline [cytosol] + Na+ [cytosol]
   Genes: EGBHEG_11170 or EGBHEG_11485 or EGBHEG_17065 or EGBHEG_17930

21. L-proline transport in via proton symport
   L-Proline [extracellular space] + H+ [extracellular space] <=> H+ [cytosol] + L-Proline [cytosol]
   Genes: EGBHEG_11170 or EGBHEG_11485 or EGBHEG_17065 or EGBHEG_17930

22. transport of l-proline [extraorganism-cytosol](secondary symport)
   H+ [extracellular space] + L-Proline [periplasm] <=> H+ [cytosol] + L-Proline [cytosol]
   Genes: EGBHEG_11170 or EGBHEG_11485 or EGBHEG_17065 or EGBHEG_17930

23. D-xylose transport via ABC system
   H2O [cytosol] + ATP [cytosol] + Xylose [extracellular space] => Phosphate [cytosol] + H+ [cytosol] + ADP [cytosol] + Xylose [cytosol]
   Genes: EGBHEG_03075 or EGBHEG_06130 or EGBHEG_09015 or EGBHEG_09075 or EGBHEG_10680 or EGBHEG_17855

24. D-xylose transport in via proton symport
   Xylose [extracellular space] + H+ [extracellular space] <=> H+ [cytosol] + Xylose [cytosol]
   Genes: EGBHEG_10785 or EGBHEG_24485

25. nonpolar-amino-acid-transporting ATPase, EC 3.6.3.22
   H2O [cytosol] + ATP [cytosol] + L-Valine [extracellular space] => Phosphate [cytosol] + H+ [cytosol] + ADP [cytosol] + L-Valine [cytosol]
   Genes: EGBHEG_03140 or EGBHEG_05050 or EGBHEG_05065 or EGBHEG_07195 or EGBHEG_11570

26. L-valine transport in via sodium symport
   L-Valine [extracellular space] + Na+ [extracellular space] <=> L-Valine [cytosol] + Na+ [cytosol]
   Genes: EGBHEG_11170 or EGBHEG_15235 or EGBHEG_17065 or EGBHEG_20930

27. L-valine transport in via proton symport
   L-Valine [extracellular space] + H+ [extracellular space] <=> H+ [cytosol] + L-Valine [cytosol]
   Genes: EGBHEG_11170 or EGBHEG_15235 or EGBHEG_17065 or EGBHEG_20930

28. ATP phosphohydrolase (taurine-importing), EC 3.6.3.36, 3.A.1.17.-
   H2O [cytosol] + ATP [cytosol] + Taurine [extracellular space] => Phosphate [cytosol] + H+ [cytosol] + ADP [cytosol] + Taurine [cytosol]
   Genes: EGBHEG_08560 or EGBHEG_14975

29. thiosulfate transport via ABC system, EC 3.6.3.25, 7.3.2.d
   H2O [cytosol] + ATP [cytosol] + H2S2O3 [extracellular space] => Phosphate [cytosol] + H+ [cytosol] + ADP [cytosol] + H2S2O3 [cytosol]
   Genes: EGBHEG_10420 or EGBHEG_10430

30. thiamine transport via ABC system, EC 7.6.2.p
   H2O [cytosol] + ATP [cytosol] + Thiamin [extracellular space] => Phosphate [cytosol] + H+ [cytosol] + ADP [cytosol] + Thiamin [cytosol]
   Genes: EGBHEG_01680

31. Thiamine transporter
   Thiamin [extracellular space] + H+ [extracellular space] <=> H+ [cytosol] + Thiamin [cytosol]
   Genes: EGBHEG_05680 or EGBHEG_16905 or EGBHEG_22910

32. Carnitine-ABC transport
   H2O [cytosol] + ATP [cytosol] + Carnitine [extracellular space] => Phosphate [cytosol] + H+ [cytosol] + ADP [cytosol] + Carnitine [cytosol]
   Genes: EGBHEG_01720

33. L-carnitine outward transport (H+ antiport)
   Carnitine [extracellular space] + H+ [extracellular space] <=> H+ [cytosol] + Carnitine [cytosol]
   Genes: EGBHEG_01720

34. transport of l-carnitine [extraorganism-cytosol](secondary symport)
   H+ [extracellular space] + Carnitine [periplasm] <=> H+ [cytosol] + Carnitine [cytosol]
   Genes: EGBHEG_01720

35. Glycine betaine transport via ABC system, EC 3.A.1.12.-
   H2O [cytosol] + ATP [cytosol] + BET [extracellular space] => Phosphate [cytosol] + H+ [cytosol] + ADP [cytosol] + BET [cytosol]
   Genes: EGBHEG_05660 or EGBHEG_11445

36. Vitamin ABC transport
   H2O [cytosol] + ATP [cytosol] + Vitamin B12 [extracellular space] => Phosphate [cytosol] + H+ [cytosol] + ADP [cytosol] + Vitamin B12 [cytosol]
   Genes: EGBHEG_13065 or EGBHEG_13335

37. Crotono-betaine ABC transport
   H2O [cytosol] + ATP [cytosol] + crotonobetaine [extracellular space] => Phosphate [cytosol] + H+ [cytosol] + ADP [cytosol] + crotonobetaine [cytosol]
   Genes: EGBHEG_01720

38. cronobetaine outward transport (H+ antiport)
   crotonobetaine [extracellular space] + H+ [extracellular space] <=> H+ [cytosol] + crotonobetaine [cytosol]
   Genes: EGBHEG_01720

39. Uracil permease, EC 2.A.40.-.-
   H+ [extracellular space] + Uracil [extracellular space] <=> H+ [cytosol] + Uracil [cytosol]
   Genes: EGBHEG_22120

40. transport of uracil [extraorganism-cytosol](secondary symport)
   H+ [extracellular space] + Uracil [periplasm] <=> H+ [cytosol] + Uracil [cytosol]
   Genes: EGBHEG_22120

41. Transport of cytidine, extracellular
   H+ [extracellular space] + Cytidine [extracellular space] <=> H+ [cytosol] + Cytidine [cytosol]
   Genes: EGBHEG_10680

42. cytidine transport in via sodium symport
   Cytidine [extracellular space] + Na+ [extracellular space] <=> Cytidine [cytosol] + Na+ [cytosol]
   Genes: EGBHEG_10680

43. Uridine permease
   H+ [extracellular space] + Uridine [extracellular space] <=> H+ [cytosol] + Uridine [cytosol]
   Genes: EGBHEG_02445

44. uridine transport in via sodium symport
   Uridine [extracellular space] + Na+ [extracellular space] <=> Uridine [cytosol] + Na+ [cytosol]
   Genes: EGBHEG_02445

45. transport of uridine [extraorganism-cytosol](secondary symport)
   H+ [extracellular space] + Uridine [periplasm] <=> H+ [cytosol] + Uridine [cytosol]
   Genes: EGBHEG_02445

46. Xanthine ion-coupled transport, EC 2.A.40.-.-
   H+ [extracellular space] + XAN [extracellular space] <=> H+ [cytosol] + XAN [cytosol]
   Genes: EGBHEG_01180 or EGBHEG_11080

47. transport of xanthine [extraorganism-cytosol](secondary symport)
   H+ [extracellular space] + XAN [periplasm] <=> H+ [cytosol] + XAN [cytosol]
   Genes: EGBHEG_01180 or EGBHEG_11080

48. Guanosine ion-coupled transport
   H+ [extracellular space] + Guanosine [extracellular space] <=> H+ [cytosol] + Guanosine [cytosol]
   Genes: EGBHEG_01150

49. transport of guanosine [extraorganism-cytosol](secondary symport)
   H+ [extracellular space] + Guanosine [periplasm] <=> H+ [cytosol] + Guanosine [cytosol]
   Genes: EGBHEG_01150

50. Na+/malate symporter
   L-Malate [extracellular space] + 2 Na+ [extracellular space] <=> L-Malate [cytosol] + 2 Na+ [cytosol]
   Genes: EGBHEG_00875 or EGBHEG_15625 or EGBHEG_21515

51. Maltose permease MAL31, EC 2.A.56.-.-
   2 H+ [extracellular space] + L-Malate [extracellular space] <=> 2 H+ [cytosol] + L-Malate [cytosol]
   Genes: EGBHEG_00875 or EGBHEG_15625 or EGBHEG_21515

52. transport of malate [extraorganism-cytosol](secondary symport) TDT family
   H+ [extracellular space] + L-Malate [periplasm] <=> H+ [cytosol] + L-Malate [cytosol]
   Genes: EGBHEG_00875 or EGBHEG_15625 or EGBHEG_21515

53. phosphate Na+ symporter
   Phosphate [extracellular space] + 2 Na+ [extracellular space] <=> Phosphate [cytosol] + 2 Na+ [cytosol]
   Genes: EGBHEG_00100 or EGBHEG_08725

54. Transport of citrate, extracellular, EC 2.A.1.6.-
   3 H+ [extracellular space] + Citrate [extracellular space] <=> 3 H+ [cytosol] + Citrate [cytosol]
   Genes: EGBHEG_03245 or EGBHEG_06555

55. transport of citrate [extraorganism-cytosol](secondary symport)
   H+ [extracellular space] + Citrate [periplasm] <=> H+ [cytosol] + Citrate [cytosol]
   Genes: EGBHEG_03245 or EGBHEG_06555

56. Alanine-Sodium symporter
   Na+ [extracellular space] + L-Alanine [extracellular space] <=> L-Alanine [cytosol] + Na+ [cytosol]
   Genes: EGBHEG_05755 or EGBHEG_09590 or EGBHEG_11170 or EGBHEG_11485 or EGBHEG_17065

57. L-alanine transport in via proton symport
   H+ [extracellular space] + L-Alanine [extracellular space] <=> H+ [cytosol] + L-Alanine [cytosol]
   Genes: EGBHEG_05755 or EGBHEG_09590 or EGBHEG_11170 or EGBHEG_11485 or EGBHEG_17065

58. Biotin ABC transporter
   H2O [cytosol] + ATP [cytosol] + BIOT [extracellular space] => Phosphate [cytosol] + H+ [cytosol] + ADP [cytosol] + BIOT [cytosol]
   Genes: EGBHEG_24110 or EGBHEG_24115

59. Biotin uptake
   H+ [extracellular space] + BIOT [extracellular space] <=> H+ [cytosol] + BIOT [cytosol]
   Genes: EGBHEG_08725

60. Riboflavin permease
   Riboflavin [extracellular space] <=> Riboflavin [cytosol]
   Genes: EGBHEG_01975

61. D-glucose transport via PEP:Pyr PTS
   Phosphoenolpyruvate [cytosol] + D-Glucose [extracellular space] => Pyruvate [cytosol] + D-glucose-6-phosphate [cytosol]
   Genes: EGBHEG_06305 or EGBHEG_14190 or EGBHEG_26270 or EGBHEG_26280 or EGBHEG_26550

62. PHEt6, EC 2.A.3.1.-
   H+ [extracellular space] + L-Phenylalanine [extracellular space] <=> H+ [cytosol] + L-Phenylalanine [cytosol]
   Genes: EGBHEG_05755 or EGBHEG_17065

63. SERt2, EC 2.A.42.-.-
   H+ [extracellular space] + L-Serine [extracellular space] <=> H+ [cytosol] + L-Serine [cytosol]
   Genes: EGBHEG_05755 or EGBHEG_11170 or EGBHEG_11485 or EGBHEG_17065

64. L-serine via sodium symport (periplasm)
   Na+ [extracellular space] + L-Serine [extracellular space] <=> L-Serine [cytosol] + Na+ [cytosol]
   Genes: EGBHEG_05755 or EGBHEG_11170 or EGBHEG_11485 or EGBHEG_17065

65. Pantothenate reversible transport via proton symport
   H+ [extracellular space] + PAN [extracellular space] <=> H+ [cytosol] + PAN [cytosol]
   Genes: EGBHEG_08725 or EGBHEG_17930

66. Pantothenate sodium symporter (periplasm)
   Na+ [extracellular space] + PAN [extracellular space] <=> PAN [cytosol] + Na+ [cytosol]
   Genes: EGBHEG_08725 or EGBHEG_17930

67. Inorganic phosphate transporter, EC 2.A.20.-.-
   Phosphate [extracellular space] + 2 H+ [extracellular space] <=> Phosphate [cytosol] + 2 H+ [cytosol]
   Genes: EGBHEG_00100 or EGBHEG_08725

68. Ammonia transport via diffusion
   NH3 [extracellular space] <=> NH3 [cytosol]
   Genes: EGBHEG_06365

69. glycolate transport via proton symport, reversible
   H+ [extracellular space] + Glycolate [extracellular space] <=> H+ [cytosol] + Glycolate [cytosol]
   Genes: EGBHEG_05735

70. glycolate transport via sodium symport (periplasm)
   Na+ [extracellular space] + Glycolate [extracellular space] <=> Glycolate [cytosol] + Na+ [cytosol]
   Genes: EGBHEG_05735

71. transport of glycolate [extraorganism-cytosol](secondary symport)
   H+ [extracellular space] + Glycolate [periplasm] <=> H+ [cytosol] + Glycolate [cytosol]
   Genes: EGBHEG_05735

72. N-Acetyl-D-glucosamine transport via PEP:Pyr PTS
   Phosphoenolpyruvate [cytosol] + N-Acetyl-D-glucosamine [extracellular space] => Pyruvate [cytosol] + N-Acetyl-D-glucosamine 6-phosphate [cytosol]
   Genes: EGBHEG_14190

73. acetate reversible transport via proton symport, EC 2.A.1.13.-
   H+ [extracellular space] + Acetate [extracellular space] <=> H+ [cytosol] + Acetate [cytosol]
   Genes: EGBHEG_03580 or EGBHEG_15625

74. Na+/Acetate symport (periplasm)
   Na+ [extracellular space] + Acetate [extracellular space] <=> Acetate [cytosol] + Na+ [cytosol]
   Genes: EGBHEG_03580 or EGBHEG_15625

75. D-alanine transport via proton symport, EC 2.A.3.1.-
   H+ [extracellular space] + D-Alanine [extracellular space] <=> H+ [cytosol] + D-Alanine [cytosol]
   Genes: EGBHEG_05755 or EGBHEG_11485 or EGBHEG_17065

76. D-Alanine-Sodium symporter
   Na+ [extracellular space] + D-Alanine [extracellular space] <=> D-Alanine [cytosol] + Na+ [cytosol]
   Genes: EGBHEG_05755 or EGBHEG_11485 or EGBHEG_17065

77. arsenite transporter via uniport
   Arsenite [cytosol] <=> Arsenite [extracellular space]
   Genes: EGBHEG_01790 or EGBHEG_01800 or EGBHEG_24485

78. cellobiose transport via PEP:Pyr PTS
   Phosphoenolpyruvate [cytosol] + CELB [extracellular space] => Pyruvate [cytosol] + cellobiose 6-phoshate [cytosol]
   Genes: EGBHEG_04535 or EGBHEG_08690 or EGBHEG_20950 or EGBHEG_26215

79. D-fructose transport via PEP:Pyr PTS
   Phosphoenolpyruvate [cytosol] + D-Fructose [extracellular space] => Pyruvate [cytosol] + D-fructose-1-phosphate [cytosol]
   Genes: EGBHEG_00465 or EGBHEG_04755 or EGBHEG_07910 or EGBHEG_14190 or EGBHEG_15250 or EGBHEG_24040 or EGBHEG_26270 or EGBHEG_26280

80. Proline-specific permease
   H+ [extracellular space] + GABA [extracellular space] <=> H+ [cytosol] + GABA [cytosol]
   Genes: EGBHEG_08730 or EGBHEG_10925 or EGBHEG_17065

81. transport of 4-aminobutyrate [extraorganism-cytosol](secondary symport)
   H+ [extracellular space] + GABA [periplasm] <=> H+ [cytosol] + GABA [cytosol]
   Genes: EGBHEG_08730 or EGBHEG_10925 or EGBHEG_17065

82. D-gluconate transport via proton symport, reversible
   H+ [extracellular space] + GLCN [extracellular space] <=> H+ [cytosol] + GLCN [cytosol]
   Genes: EGBHEG_08930 or EGBHEG_24485 or EGBHEG_26270

83. D-glucarate transport via proton symport, reversible, EC 2.A.3.1.-
   H+ [extracellular space] + D-Glucarate [extracellular space] <=> H+ [cytosol] + D-Glucarate [cytosol]
   Genes: EGBHEG_08725

84. D-glucose transport in via proton symport
   D-Glucose [extracellular space] + H+ [extracellular space] => H+ [cytosol] + D-Glucose [cytosol]
   Genes: EGBHEG_16225 or EGBHEG_20425 or EGBHEG_23760 or EGBHEG_24485

85. D-glucuronate transport via proton symport, reversible, EC 2.A.1.14.-
   H+ [extracellular space] + Glucuronate [extracellular space] <=> H+ [cytosol] + Glucuronate [cytosol]
   Genes: EGBHEG_08725

86. glycine transport in/out via proton symport, EC 2.A.3.1.-
   Glycine [extracellular space] + H+ [extracellular space] <=> H+ [cytosol] + Glycine [cytosol]
   Genes: EGBHEG_05755 or EGBHEG_11170 or EGBHEG_11485 or EGBHEG_17065 or EGBHEG_24485

87. glycine transport in via sodium symport (periplasm)
   Glycine [extracellular space] + Na+ [extracellular space] <=> Glycine [cytosol] + Na+ [cytosol]
   Genes: EGBHEG_05755 or EGBHEG_11170 or EGBHEG_11485 or EGBHEG_17065 or EGBHEG_24485

88. Myo-inositol transporter 1
   H+ [extracellular space] + L-Inositol [extracellular space] <=> H+ [cytosol] + L-Inositol [cytosol]
   Genes: EGBHEG_20425 or EGBHEG_24485

89. Na+/myo-inositol symporter (periplasm)
   Na+ [extracellular space] + L-Inositol [extracellular space] <=> L-Inositol [cytosol] + Na+ [cytosol]
   Genes: EGBHEG_20425 or EGBHEG_24485

90. potassium irreversible transport via proton symporter, EC 2.A.37.-.-
   H+ [cytosol] + K+ [extracellular space] <=> H+ [extracellular space] + K+ [cytosol]
   Genes: EGBHEG_02445 or EGBHEG_04955 or EGBHEG_08725 or EGBHEG_15625 or EGBHEG_16600 or EGBHEG_16605 or EGBHEG_17375 or EGBHEG_19890 or EGBHEG_21515

91. maltose transport via PEP:Pyr PTS
   Phosphoenolpyruvate [cytosol] + Maltose [extracellular space] => Pyruvate [cytosol] + maltose-6-phosphate [cytosol]
   Genes: EGBHEG_06305 or EGBHEG_26550

92. D-mannose transport via PEP:Pyr PTS
   Phosphoenolpyruvate [cytosol] + D-Mannose [extracellular space] => Pyruvate [cytosol] + D-mannose-6-phosphate [cytosol]
   Genes: EGBHEG_05865 or EGBHEG_14190 or EGBHEG_15250 or EGBHEG_18270 or EGBHEG_26270 or EGBHEG_26280

93. D-mannose transport in via proton symport
   H+ [extracellular space] + D-Mannose [extracellular space] <=> H+ [cytosol] + D-Mannose [cytosol]
   Genes: EGBHEG_16225 or EGBHEG_24485

94. mannitol transport via PEP:Pyr PTS
   Phosphoenolpyruvate [cytosol] + D-Mannitol [extracellular space] => Pyruvate [cytosol] + D-mannitol-1-phosphate [cytosol]
   Genes: EGBHEG_00465 or EGBHEG_23860

95. manganese transport in via proton antiport, EC 2.A.55.-.-
   2 H+ [cytosol] + Mn2+ [extracellular space] <=> Mn2+ [cytosol] + 2 H+ [extracellular space]
   Genes: EGBHEG_00740 or EGBHEG_11065 or EGBHEG_16750 or EGBHEG_17065

96. Na(+)-transporting ATPase, EC 3.6.3.7, 7.2.2.1, 7.2.2.3
   H2O [cytosol] + ATP [cytosol] + Na+ [cytosol] => Phosphate [cytosol] + H+ [cytosol] + ADP [cytosol] + Na+ [extracellular space]
   Genes: EGBHEG_06090 or EGBHEG_10170 or EGBHEG_10420 or EGBHEG_11595 or EGBHEG_18670 or EGBHEG_21475 or EGBHEG_23630 or EGBHEG_24755 or EGBHEG_24765

97. propionate transp or t in via proton symp or t, EC 2.A.20.-.-
   H+ [extracellular space] + Propionate [extracellular space] <=> H+ [cytosol] + Propionate [cytosol]
   Genes: EGBHEG_08930 or EGBHEG_14890

98. Na+/Propionate symporter (periplasm)
   Na+ [extracellular space] + Propionate [extracellular space] <=> Propionate [cytosol] + Na+ [cytosol]
   Genes: EGBHEG_08930 or EGBHEG_14890

99. diphosphate transport in via ABC system
   H2O [cytosol] + ATP [cytosol] + PPi [extracellular space] => PPi [cytosol] + Phosphate [cytosol] + H+ [cytosol] + ADP [cytosol]
   Genes: EGBHEG_11595

100. riboflavin transport in via proton symport
   H+ [extracellular space] + Riboflavin [extracellular space] => H+ [cytosol] + Riboflavin [cytosol]
   Genes: EGBHEG_01975

101. L-rhamnose transport via proton symport
   H+ [extracellular space] + L-Rhamnose [extracellular space] <=> H+ [cytosol] + L-Rhamnose [cytosol]
   Genes: EGBHEG_05955

102. salicin transport via PEP:Pyr PTS
   Phosphoenolpyruvate [cytosol] + Salicin [extracellular space] => Pyruvate [cytosol] + Salicin-6P [cytosol]
   Genes: EGBHEG_15250 or EGBHEG_26215

103. D-sorbitol transport in via proton symport
   H+ [extracellular space] + Sorbitol [extracellular space] <=> H+ [cytosol] + Sorbitol [cytosol]
   Genes: EGBHEG_24485

104. D-serine transport via proton symport, EC 2.A.3.1.-
   H+ [extracellular space] + D-Serine [extracellular space] <=> H+ [cytosol] + D-Serine [cytosol]
   Genes: EGBHEG_05755 or EGBHEG_11485 or EGBHEG_17065

105. sucrose transport via PEP:Pyr PTS
   Phosphoenolpyruvate [cytosol] + Sucrose [extracellular space] => Pyruvate [cytosol] + 6-Phosphosucrose [cytosol]
   Genes: EGBHEG_06270 or EGBHEG_15250

106. L-tryptophan transport in via proton symport, EC 2.A.3.1.-
   H+ [extracellular space] + L-Tryptophan [extracellular space] <=> H+ [cytosol] + L-Tryptophan [cytosol]
   Genes: EGBHEG_05755 or EGBHEG_17065

107. D-galacturonate transport via proton symport, reversible, EC 2.A.1.14.-
   H+ [extracellular space] + D-Galacturonate [extracellular space] <=> H+ [cytosol] + D-Galacturonate [cytosol]
   Genes: EGBHEG_08725 or EGBHEG_24485

108. Xanthosine transport via proton symport
   H+ [extracellular space] + Xanthosine [extracellular space] <=> H+ [cytosol] + Xanthosine [cytosol]
   Genes: EGBHEG_10680

109. 2-dehydro-3-deoxy-D-gluconate transport via proton symport, reversible
   H+ [extracellular space] + 2-keto-3-deoxygluconate [extracellular space] <=> H+ [cytosol] + 2-keto-3-deoxygluconate [cytosol]
   Genes: EGBHEG_03475 or EGBHEG_11275

110. Butyrate transport via proton symport, reversible
   H+ [extracellular space] + Butyrate [extracellular space] <=> H+ [cytosol] + Butyrate [cytosol]
   Genes: EGBHEG_08930 or EGBHEG_14890

111. Adonitol transport in via proton symport
   H+ [extracellular space] + Ribitol [extracellular space] <=> H+ [cytosol] + Ribitol [cytosol]
   Genes: EGBHEG_14190

112. L-fucose transport via proton symport
   H+ [extracellular space] + L-Fucose [extracellular space] <=> H+ [cytosol] + L-Fucose [cytosol]
   Genes: EGBHEG_09075

113. L-alanine transport via ABC system (periplasm), EC 3.6.3.22
   H2O [cytosol] + ATP [cytosol] + L-Alanine [extracellular space] => Phosphate [cytosol] + H+ [cytosol] + ADP [cytosol] + L-Alanine [cytosol]
   Genes: EGBHEG_00050 or EGBHEG_03140 or EGBHEG_05065 or EGBHEG_05660 or EGBHEG_05950 or EGBHEG_07195 or EGBHEG_11455 or EGBHEG_11570

114. arsenite efflux via ATP hydrolysis (periplasm), EC 3.6.3.16, 7.3.2.h
   H2O [cytosol] + ATP [cytosol] + Arsenite [cytosol] => Phosphate [cytosol] + H+ [cytosol] + ADP [cytosol] + Arsenite [extracellular space]

115. Chloride/proton antiport
   H+ [cytosol] + 2 Cl- [extracellular space] <=> H+ [extracellular space] + 2 Cl- [cytosol]
   Genes: EGBHEG_00875 or EGBHEG_02445 or EGBHEG_03245 or EGBHEG_03580 or EGBHEG_05680 or EGBHEG_06555 or EGBHEG_08725 or EGBHEG_12440 or EGBHEG_16905 or EGBHEG_18380 or EGBHEG_22910 or EGBHEG_25625

116. deoxyguanosine transport in via proton symport (periplasm)
   H+ [extracellular space] + Deoxyguanosine [extracellular space] <=> H+ [cytosol] + Deoxyguanosine [cytosol]
   Genes: EGBHEG_10680

117. D-lactate transport via proton symport (periplasm)
   H+ [extracellular space] + D-Lactate [extracellular space] <=> H+ [cytosol] + D-Lactate [cytosol]
   Genes: EGBHEG_05735 or EGBHEG_08805

118. transport of d-lactate [extraorganism-cytosol](secondary symport)
   H+ [extracellular space] + D-Lactate [periplasm] <=> H+ [cytosol] + D-Lactate [cytosol]
   Genes: EGBHEG_05735 or EGBHEG_08805

119. deoxyuridine transport in via proton symport (periplasm)
   H+ [extracellular space] + Deoxyuridine [extracellular space] <=> H+ [cytosol] + Deoxyuridine [cytosol]
   Genes: EGBHEG_02445

120. transport of deoxyuridine [extraorganism-cytosol](secondary symport)
   H+ [extracellular space] + Deoxyuridine [periplasm] <=> H+ [cytosol] + Deoxyuridine [cytosol]
   Genes: EGBHEG_02445

121. Fructose transport via PEP:Pyr PTS (f6p generating) (periplasm)
   Phosphoenolpyruvate [cytosol] + D-Fructose [extracellular space] => Pyruvate [cytosol] + D-fructose-6-phosphate [cytosol]
   Genes: EGBHEG_00465 or EGBHEG_04755 or EGBHEG_07910 or EGBHEG_14190 or EGBHEG_15250 or EGBHEG_24040 or EGBHEG_26270 or EGBHEG_26280

122. D-galactonate transport via proton symport (periplasm)
   H+ [extracellular space] + D-Galactonate [extracellular space] <=> H+ [cytosol] + D-Galactonate [cytosol]
   Genes: EGBHEG_08725

123. hydrogen transport via diffusion (extracellular to periplasm)
   H2 [cytosol] <=> H2 [extracellular space]
   Genes: EGBHEG_25705

124. Mercury (Hg+2) ABC transporter (periplasm)
   H2O [cytosol] + ATP [cytosol] + Hg2+ [cytosol] => Phosphate [cytosol] + H+ [cytosol] + ADP [cytosol] + Hg2+ [extracellular space]
   Genes: EGBHEG_07090 or EGBHEG_20760

125. mercury (Hg+2) transport out via proton antiport (periplasm)
   H+ [extracellular space] + Hg2+ [cytosol] <=> H+ [cytosol] + Hg2+ [extracellular space]
   Genes: EGBHEG_16750

126. K(+)-importing ATPase, EC 3.6.3.10, 3.6.3.12, 7.2.2.d
   H2O [cytosol] + ATP [cytosol] + K+ [extracellular space] => Phosphate [cytosol] + H+ [cytosol] + ADP [cytosol] + K+ [cytosol]
   Genes: EGBHEG_02510 or EGBHEG_10170 or EGBHEG_16595 or EGBHEG_18670 or EGBHEG_20820 or EGBHEG_23630

127. maltotetraose transport via ABC system (periplasm), EC 3.6.3.18, 7.5.2.1
   H2O [cytosol] + ATP [cytosol] + Maltotetraose [extracellular space] => Phosphate [cytosol] + H+ [cytosol] + ADP [cytosol] + Maltotetraose [cytosol]
   Genes: EGBHEG_17855

128. magnesium (Mg+2) transport in/out via proton antiport (periplasm)
   2 H+ [cytosol] + Mg [extracellular space] <=> 2 H+ [extracellular space] + Mg [cytosol]
   Genes: EGBHEG_00740 or EGBHEG_11385

129. Mg2+-importing ATPase, EC 3.6.3.2, 7.2.2.m
   H2O [cytosol] + ATP [cytosol] + Mg [extracellular space] => Phosphate [cytosol] + H+ [cytosol] + ADP [cytosol] + Mg [cytosol]
   Genes: EGBHEG_10170 or EGBHEG_11385 or EGBHEG_16595 or EGBHEG_18670 or EGBHEG_23630

130. D-sorbitol transport via PEP:Pyr PTS (periplasm)
   Phosphoenolpyruvate [cytosol] + Sorbitol [extracellular space] => Pyruvate [cytosol] + Sorbitol 6-phosphate [cytosol]
   Genes: EGBHEG_23390

131. trehalose transport in via proton symporter
   TRHL [extracellular space] + H+ [extracellular space] <=> H+ [cytosol] + TRHL [cytosol]
   Genes: EGBHEG_16190 or EGBHEG_16225 or EGBHEG_24485

132. sucrose transport in via proton symport
   H+ [extracellular space] + Sucrose [extracellular space] <=> H+ [cytosol] + Sucrose [cytosol]
   Genes: EGBHEG_24485

133. maltose transport in via proton symport
   Maltose [extracellular space] + H+ [extracellular space] <=> H+ [cytosol] + Maltose [cytosol]
   Genes: EGBHEG_05775 or EGBHEG_17855 or EGBHEG_24485

134. D-fructose transport in via proton symport
   H+ [extracellular space] + D-Fructose [extracellular space] <=> H+ [cytosol] + D-Fructose [cytosol]
   Genes: EGBHEG_16225 or EGBHEG_24485

135. S-adenosylmethionine permease SAM3
   H+ [extracellular space] + S-Adenosyl-L-methionine [extracellular space] <=> H+ [cytosol] + S-Adenosyl-L-methionine [cytosol]
   Genes: EGBHEG_17065

136. Lead (Pb+2) ABC transporter
   H2O [cytosol] + ATP [cytosol] + Pb [cytosol] => Phosphate [cytosol] + H+ [cytosol] + ADP [cytosol] + Pb [extracellular space]
   Genes: EGBHEG_07090 or EGBHEG_20760

137. H+/K+ gastric/non-gastric P-ATPase and ABC ATPase
   H2O [cytosol] + ATP [cytosol] + K+ [extracellular space] => Phosphate [cytosol] + ADP [cytosol] + H+ [extracellular space] + K+ [cytosol]
   Genes: EGBHEG_02510 or EGBHEG_10170 or EGBHEG_16595 or EGBHEG_18670 or EGBHEG_20820 or EGBHEG_23630

138. ydroxyphenylacetate transport in via proton symporter
   H+ [extracellular space] + 4-Hydroxyphenylacetate [extracellular space] <=> H+ [cytosol] + 4-Hydroxyphenylacetate [cytosol]
   Genes: EGBHEG_12440

139. Na+/K+-exchanging ATPase
   H2O [cytosol] + ATP [cytosol] + Na+ [cytosol] + K+ [extracellular space] => Phosphate [cytosol] + H+ [cytosol] + ADP [cytosol] + Na+ [extracellular space] + K+ [cytosol]
   Genes: EGBHEG_02510 or EGBHEG_10170 or EGBHEG_16595 or EGBHEG_18670 or EGBHEG_20820 or EGBHEG_23630

140. potassium sodium antiporter
   Na+ [extracellular space] + K+ [cytosol] <=> Na+ [cytosol] + K+ [extracellular space]
   Genes: EGBHEG_02445 or EGBHEG_04955 or EGBHEG_08725 or EGBHEG_15625 or EGBHEG_16600 or EGBHEG_16605 or EGBHEG_17375 or EGBHEG_19890 or EGBHEG_21515

141. L-arabinose transport via ABC system
   H2O [cytosol] + ATP [cytosol] + D-Arabinose [extracellular space] => Phosphate [cytosol] + H+ [cytosol] + ADP [cytosol] + D-Arabinose [cytosol]
   Genes: EGBHEG_03075 or EGBHEG_09015 or EGBHEG_09075 or EGBHEG_10680 or EGBHEG_17855

142. D-Arabinose transport via proton symport
   H+ [extracellular space] + D-Arabinose [extracellular space] <=> H+ [cytosol] + D-Arabinose [cytosol]
   Genes: EGBHEG_00875 or EGBHEG_10915 or EGBHEG_16620 or EGBHEG_17375 or EGBHEG_20425 or EGBHEG_24485